lane122s000533_bin.10.p (franciscozorrilla/soil_auxo): Glycolysis / Gluconeogenesis
Organism: an organism or community that the file does not name
19 reactions and 23 genes.
The model file names no subsystems; reactions are grouped by the subsystem or pathway that their identifiers have in BiGG, VMH, KEGG or MetaCyc, so a group may be only a fragment of its pathway.

1. Alcohol dehydrogenase (ethanol, NADP) (ALCD2y), EC 1.1.1.1, 1.1.1.184, 1.1.1.2, 1.1.1.21, 1.1.1.71
   Ethanol + NADP+ <-> Acetaldehyde + H+ + NADPH  (cytosol)
   Genes: NODE_3_length_481257_cov_229_487344_144 or NODE_3_length_481257_cov_229_487344_446

2. Enolase (ENO), EC 4.2.1.11
   D-Glycerate 2-phosphate <-> H2O + Phosphoenolpyruvate  (cytosol)
   Genes: NODE_1_length_1213536_cov_153_180221_72

3. Fructose-bisphosphate aldolase (FBA), EC 4.1.2.13
   D-Fructose 1,6-bisphosphate <-> Dihydroxyacetone phosphate + Glyceraldehyde 3-phosphate  (cytosol)
   Genes: NODE_6_length_203947_cov_184_665709_181

4. Triose-phosphate isomerase (TPI), EC 5.3.1.1
   Dihydroxyacetone phosphate <-> Glyceraldehyde 3-phosphate  (cytosol)
   Genes: NODE_1_length_1213536_cov_153_180221_806 or NODE_4_length_253339_cov_218_784741_246

5. Fructose 6-phosphate aldolase (F6PA), EC 4.1.2
   D-Fructose 6-phosphate <-> Dihydroxyacetone + Glyceraldehyde 3-phosphate  (cytosol)
   Genes: NODE_4_length_253339_cov_218_784741_167

6. Glyceraldehyde-3-phosphate dehydrogenase (GAPD), EC 1.2.1.12, 1.2.1.59
   Glyceraldehyde 3-phosphate + NAD+ + Phosphate <-> 3-Phospho-D-glyceroyl phosphate + H+ + NADH  (cytosol)
   Genes: NODE_1_length_1213536_cov_153_180221_805

7. Phosphoglycerate kinase (PGK), EC 2.7.2.3
   3-Phospho-D-glycerate + ATP <-> 3-Phospho-D-glyceroyl phosphate + ADP  (cytosol)
   Genes: NODE_1_length_1213536_cov_153_180221_806

8. Fructose-bisphosphatase (FBP), EC 3.1.3.11
   D-Fructose 1,6-bisphosphate + H2O -> D-Fructose 6-phosphate + Phosphate  (cytosol)
   Genes: NODE_1_length_1213536_cov_153_180221_274

9. Glucose 6 phosphate isomerase (G6PI3), EC 5.3.1.9
   Beta D glucose 6 phosphate <-> D-Fructose 6-phosphate  (cytosol)

10. Glucose-6-phosphate isomerase (PGI), EC 5.3.1.9
   D-Glucose 6-phosphate <-> D-Fructose 6-phosphate  (cytosol)

11. Aldose 1-epimerase (glucose) (GALM1)
   D-Glucose (glc__bD_c) <-> D-Glucose (glc__D_c)  (cytosol)
   Genes: NODE_6_length_203947_cov_184_665709_193

12. GalMr_2
   Alpha D-glucose <-> D-Glucose  (cytosol)

13. Hexokinase (D-glucose:ATP) (HEX1), EC 2.7.1.1, 2.7.1.2
   ATP + D-Glucose -> ADP + D-Glucose 6-phosphate + H+  (cytosol)
   Genes: NODE_1_length_1213536_cov_153_180221_922

14. L-lactate dehydrogenase (LDH_L), EC 1.1.1.27
   L-Lactate + NAD+ <-> H+ + NADH + Pyruvate  (cytosol)
   Genes: NODE_3_length_481257_cov_229_487344_315

15. Pyruvate dehydrogenase (PDH), EC 1.2.1.51, 1.2.4.1, 1.8.1.4, 2.3.1.12
   CoA + NAD+ + Pyruvate -> Acetyl-CoA + CO2 + NADH  (cytosol)
   Genes: NODE_3_length_481257_cov_229_487344_442 or (NODE_1_length_1213536_cov_153_180221_659 and NODE_3_length_481257_cov_229_487344_63) or (NODE_1_length_1213536_cov_153_180221_1089 and NODE_1_length_1213536_cov_153_180221_1090 and NODE_1_length_1213536_cov_153_180221_1091)

16. Phosphoenolpyruvate carboxykinase (GTP) (PEPCK_re), EC 4.1.1.32
   GTP + Oxaloacetate -> CO2 + GDP + Phosphoenolpyruvate  (cytosol)
   Genes: NODE_2_length_928667_cov_181_761190_447

17. Phosphoglycerate mutase (PGM), EC 5.4.2.1, 5.4.2.11, 5.4.2.12
   D-Glycerate 2-phosphate <-> 3-Phospho-D-glycerate  (cytosol)
   Genes: NODE_4_length_253339_cov_218_784741_10 or NODE_8_length_97155_cov_176_031356_26

18. 1,4-alpha-glucan branching enzyme (glycogen -> bglycogen) (GLBRAN2), EC 2.4.1.18
   Glycogen C6H10O5 -> Branching glycogen  (cytosol)
   Genes: NODE_1_length_1213536_cov_153_180221_462

19. Glycogen debranching enzyme (bglycogen -> glycogen) (GLDBRAN2), EC 2.4.1.18
   Branching glycogen -> Glycogen C6H10O5  (cytosol)
   Genes: NODE_1_length_1213536_cov_153_180221_951